Path2Models BMID000000142104: Vitamin B6 metabolism
Organism: Nonlabens dokdonensis (strain DSM 17205 / KCTC 12402 / DSW-6)
9 reactions and 5 genes.
The model assigns no subsystems; reactions are grouped by the KEGG pathway of their KEGG reaction, so a group may be only a fragment of its pathway. Arrows are two-way because the pipeline did not curate directions.

- H2O + dioxygen + pyridoxaminium(1+) <=> NH4(+) + hydrogen peroxide + pyridoxal in the intracellular. Pyridoxamine:oxygen oxidoreductase (deaminating) (EC 1.4.3.5), encoded by DDD_2606.
- H2O + pyridoxamine 5'-phosphate(1-) + dioxygen <=> NH4(+) + pyridoxal 5'-phosphate + hydrogen peroxide in the intracellular. Pyridoxamine-5'-phosphate:oxygen oxidoreductase (deaminating) (EC 1.4.3.5), encoded by DDD_2606.
- dioxygen + pyridoxine 5'-phosphate(2-) <=> pyridoxal 5'-phosphate + hydrogen peroxide in the intracellular. Pyridoxine 5-phosphate:oxygen oxidoreductase (EC 1.4.3.5), encoded by DDD_2606.
- dioxygen + pyridoxine <=> hydrogen peroxide + pyridoxal in the intracellular. Pyridoxine:oxygen oxidoreductase (deaminating) (EC 1.1.3.12, 1.4.3.5), encoded by DDD_2606.
- H(+) + pyridoxal + NADPH <=> pyridoxine + NADP(+) in the intracellular. Pyridoxine:NADP+ 4-oxidoreductase (EC 1.1.1.65), encoded by DDD_2606.
- 2 H(+) + NADH(2-) + (2S)-2-amino-3-oxo-4-(phosphonatooxy)butanoate <=> 4-(phosphonooxy)-L-threonine + NAD(+) in the intracellular. NAD-dependent threonine 4-phosphate dehydrogenase (EC 1.1.1.262), encoded by DDD_1230.
- H2O + 4-(phosphonooxy)-L-threonine <=> 4-hydroxy-L-threonine + phosphate in the intracellular. O-Phospho-4-hydroxy-L-threonine phospho-lyase (adding water) (EC 4.2.3.1), encoded by DDD_3293.
- 2-oxoglutarate + 4-(phosphonooxy)-L-threonine <=> (R)-3-hydroxy-2-oxo-4-(phosphonatoooxy)butanoate + L-glutamate in the intracellular. O-Phospho-4-hydroxy-L-threonine:2-oxoglutarate aminotransferase (EC 2.6.1.52), encoded by DDD_3370.
- H(+) + 2 H2O + pyridoxine 5'-phosphate(2-) + phosphate <=> 3-ammonio-2-oxopropyl phosphate(1-) + 1-deoxy-D-xylulose 5-phosphate(2-) in the intracellular. pyridoxine 5'-phosphate synthase (EC 2.6.99.2), encoded by DDD_1621.